One subsystem of Lactobacillus fermentum strain UCO-979C (Tjmoutinho/Lactobacillus), a genome-scale metabolic model of Limosilactobacillus fermentum: 10 reactions and 11 genes.
The model file names no subsystems; reactions are grouped by the subsystem or pathway that their identifiers have in BiGG, VMH, KEGG or MetaCyc, so a group may be only a fragment of its pathway.

reaction | equation | compartment | EC | gene rule | PMID
L-Tyrosine:2-oxoglutarate aminotransferase | 2-Oxoglutarate + L-Tyrosine ⇌ L-Glutamate + p-hydroxyphenylpyruvate | cytosol | 2.6.1.1, 2.6.1.5, 2.6.1.57 | (1613__SBML_DOT#SBML_DOT__peg_._1142 or 1613__SBML_DOT#SBML_DOT__peg_._1475 or 1613__SBML_DOT#SBML_DOT__peg_._1848 or 1613__SBML_DOT#SBML_DOT__peg_._1849 or 1613__SBML_DOT#SBML_DOT__peg_._2231 or 1613__SBML_DOT#SBML_DOT__peg_._2232) or 1613__SBML_DOT#SBML_DOT__peg_._1475 or 1613__SBML_DOT#SBML_DOT__peg_._831 | -
(1R,6R)-6-hydroxy-2-succinylcyclohexa-2,4-diene-1-carboxylate hydrolyase (2-succinylbenzoate-forming) | SHCHC → H2O + Succinylbenzoate | cytosol | 4.2.1.113 | 1613__SBML_DOT#SBML_DOT__peg_._955 | -
O-Succinylbenzoate:CoA ligase (AMP-forming) | ATP + CoA + Succinylbenzoate → PPi + AMP + H+ + Succinylbenzoyl-CoA | cytosol | 6.2.1.26 | 1613__SBML_DOT#SBML_DOT__peg_._1556 or 1613__SBML_DOT#SBML_DOT__peg_._1557 | -
4-(2-carboxyphenyl)-4-oxobutanoyl-CoA dehydratase (cyclizing) | H+ + Succinylbenzoyl-CoA → H2O + 1,4-Dihydroxy-2-naphthoyl-CoA | cytosol | 4.1.3.36 | 1613__SBML_DOT#SBML_DOT__peg_._1558 | -
rxn03397_c | S-Adenosyl-L-methionine + 2-Octaprenyl-6-methoxy-1,4-benzoquinone → S-Adenosyl-homocysteine + H+ + 2-Octaprenyl-3-methyl-6-methoxy-1,4-benzoquinone | cytosol | 2.1.1.201 | - | -
2-Octaprenyl-3-methyl-6-methoxy-1,4-benzoquinone ,NADPH2:oxygen oxidoreductase | NADPH + O2 + H+ + 2-Octaprenyl-3-methyl-6-methoxy-1,4-benzoquinone → H2O + NADP + 2-Octaprenyl-3-methyl-5-hydroxy-6-methoxy-1,4-benzoquinone | cytosol | 1.14.13.- | - | -
3-demethylubiquinone-9 3-o-methyltransferase | S-Adenosyl-L-methionine + 2-Octaprenyl-3-methyl-5-hydroxy-6-methoxy-1,4-benzoquinone → S-Adenosyl-homocysteine + H+ + Ubiquinone-8 | cytosol | 2.1.1.64 | - | -
S-adenosyl-L-methionine:3-(all-trans-octaprenyl)benzene-1,2-diol 2-O-methyltransferase | S-Adenosyl-L-methionine + 2-Octaprenyl-6-hydroxyphenol → S-Adenosyl-homocysteine + H+ + 2-Octaprenyl-6-methoxyphenol | cytosol | 2.1.1.222 | - | -
all-trans-octaprenyl-diphosphate:4-hydroxybenzoate 3-octaprenyltransferase | 4-Hydroxybenzoate + Farnesylfarnesylgeraniol → PPi + H+ + 3-Octaprenyl-4-hydroxybenzoate | cytosol | 2.5.1.-, 2.5.1.39 | - | -
3-octaprenyl-4-hydroxybenzoate carboxy-lyase | H+ + 3-Octaprenyl-4-hydroxybenzoate → CO2 + 2-Octaprenylphenol | cytosol | 4.1.1.- | - | -

Subsystem: Ubiquinone and other terpenoid-quinone biosynthesis